Path2Models BMID000000142315: Glycerophospholipid metabolism
Organism: Geobacter sulfurreducens (strain DL-1 / KN400)
17 reactions and 15 genes.
The model assigns no subsystems; reactions are grouped by the KEGG pathway of their KEGG reaction, so a group may be only a fragment of its pathway. Arrows are two-way because the pipeline did not curate directions.

- H(+) + CMP + 3-sn-phosphatidyl-L-serine <-> a CDP-diacylglycerol + L-serine in the intracellular. CDP-diacylglycerol:L-serine 3-phosphatidyltransferase (EC 2.7.8.8), encoded by KN400_1933.
- H(+) + diphosphate(3-) + a CDP-diacylglycerol <-> H(+) + a 1,2-diacylglycerol-3-phosphate + CTP(3-) in the intracellular. CTP:phosphatidate cytidyltransferase (EC 2.7.7.41), encoded by KN400_1942.
- a 1,2-diacylglycerol-3-phosphate + CoA <-> 1-acyl-sn-glycerol 3-phosphate + acyl-CoA in the intracellular. acyl-CoA:1-acyl-sn-glycerol-3-phosphate 2-O-acyltransferase (EC 2.3.1.51), encoded by KN400_2094 or KN400_3055.
- CoA + 1-acyl-sn-glycerol 3-phosphate <-> acyl-CoA + sn-glycerol 3-phosphate(2-) in the intracellular. acyl-CoA:sn-glycerol-3-phosphate 1-O-acyltransferase (EC 2.3.1.15), encoded by KN400_0496 or KN400_1622.
- H(+) + NADH(2-) + glycerone phosphate <-> sn-glycerol 3-phosphate(2-) + NAD(+) in the intracellular. sn-Glycerol-3-phosphate:NAD+ 2-oxidoreductase (EC 1.1.1.261, 1.1.1.8, 1.1.1.94), encoded by KN400_0007.
- H(+) + NADPH + glycerone phosphate <-> NADP(+) + sn-glycerol 3-phosphate(2-) in the intracellular. sn-Glycerol-3-phosphate:NADP+ 2-oxidoreductase (EC 1.1.1.261, 1.1.1.94), encoded by KN400_0007.
- H(+) + sn-glycerol 3-phosphate(2-) + FAD <-> H(+) + FADH2 + glycerone phosphate in the intracellular. sn-Glycerol-3-phosphate:(acceptor) 2-oxidoreductase (EC 1.1.5.3, 1.1.99.5), encoded by KN400_2701.
- H2O + 3-(3-sn-phosphatidyl)-sn-glycerol 1-phosphate <-> sn-glycerol 3-phosphate(2-) + phosphate in the intracellular. Phosphatidylglycerophosphate phosphohydrolase (EC 3.1.3.27), encoded by KN400_0118.
- H(+) + CMP + 3-(3-sn-phosphatidyl)-sn-glycerol 1-phosphate <-> a CDP-diacylglycerol + sn-glycerol 3-phosphate(2-) in the intracellular. CDP-diacylglycerol:sn-glycerol-3-phosphate 3-phosphatidyltransferase (EC 2.7.8.5), encoded by KN400_1847.
- H(+) + CMP + a cardiolipin <-> a CDP-diacylglycerol + sn-glycerol 3-phosphate(2-) in the intracellular. CDP-diacylglycerol:phosphatidylglycerol 3-phosphatidyltransferase (EC 2.7.8.-, 2.7.8.5), encoded by KN400_0469 or KN400_3316.
- alditol + a cardiolipin <-> 2 sn-glycerol 3-phosphate(2-) in the intracellular. R07390 (EC 2.7.8.-), encoded by KN400_0469 or KN400_3316.
- H(+) + a 1,2-diacylglycerol-3-phosphate + ADP <-> ATP + 1,2-diacyl-sn-glycerol in the intracellular. ATP:1,2-diacylglycerol 3-phosphotransferase (EC 2.7.1.107), encoded by KN400_2231.
- 1,2-diacyl-sn-glycerol + phosphate <-> a 1,2-diacylglycerol-3-phosphate + H2O in the intracellular. 1,2-diacyl-sn-glycerol 3-phosphate phosphohydrolase (EC 3.1.3.4, 3.1.3.81), encoded by KN400_2231.
- H(+) + a 1,2-diacylglycerol-3-phosphate + CDP <-> 1,2-diacyl-sn-glycerol + CTP(3-) in the intracellular. CTP:1,2-diacyl-sn-glycerol 3-phosphotransferase (EC 2.7.1.174), encoded by KN400_2231.
- ethanolamine + 3-sn-phosphatidyl-L-serine <-> sn-glycero-3-phosphoethanolamine zwitterion + L-serine in the intracellular. L-1-phosphatidylethanolamine:L-serine phosphatidyltransferase (EC 2.7.8.29), encoded by KN400_1934.
- H(+) + 3-sn-phosphatidyl-L-serine <-> CO(2) + sn-glycero-3-phosphoethanolamine zwitterion in the intracellular. Phsophatidyl-L-serine carboxy-lyase (EC 4.1.1.65), encoded by KN400_1934.
- 2-acyl-sn-glycero-3-phosphoethanolamine + acyl-[acyl-carrier protein] <-> sn-glycero-3-phosphoethanolamine zwitterion + holo-[acyl-carrier protein] in the intracellular. 2-Acyl-sn-glycero-3-phosphoethanolamine O-acyltransferase (EC 2.3.1.40), encoded by KN400_2969.